Metabolic pathways - Streptomyces genisteinicus (part 5 of 9)
KEGG pathway sgj01100
Organism: Streptomyces genisteinicus (Prokaryotes > Bacteria > Actinomycetota > Streptomyces)
Derived from the reference map by orthology, which does not show that the pathway is active here.

NAD biosynthesis, tryptophan => quinolinate => NAD (module M00912, partly present)
(5) 3-Hydroxyanthranilate <=> 2-Amino-3-carboxymuconate semialdehyde. Reaction R02665. No gene is listed for this step.
(6) 2-Amino-3-carboxymuconate semialdehyde <=> Quinolinate. Quinolinate + H2O <=> 2-Amino-3-carboxymuconate semialdehyde (R04293). Non-enzymatic.
(7) Quinolinate <=> Nicotinate D-ribonucleotide. Reaction R03348 (IAG43_17655), as in step 3 of module M00115.
(8) Nicotinate D-ribonucleotide <=> Deamino-NAD+. Reaction R03005 (IAG43_10155, IAG43_06335), as in step 4 of module M00115.
(9) Deamino-NAD+ <=> NAD+. Reaction R00257 (IAG43_08720), as in step 5 of module M00115.

Pyrimidine degradation, uracil => beta-alanine, thymine => 3-aminoisobutanoate (module M00046, partly present)
(1) Uracil <=> 5,6-Dihydrouracil. Reaction R00978 or R00977. No gene is listed for this step.
(2) 5,6-Dihydrouracil <=> 3-Ureidopropionate. 5,6-Dihydrouracil + H2O <=> 3-Ureidopropionate (R02269, EC 3.5.2.2). Catalysed by dihydropyrimidinase: hydA (IAG43_27055).
(3) 3-Ureidopropionate <=> beta-Alanine. 3-Ureidopropionate + H2O <=> beta-Alanine + CO2 + Ammonia (R00905, EC 3.5.1.6). Catalysed by beta-ureidopropionase: IAG43_27045; beta-ureidopropionase / N-carbamoyl-L-amino-acid hydrolase: IAG43_12395.
(4) New starting compound: Thymine <=> (R)-5,6-Dihydrothymine. Reaction R01415 or R11026. No gene is listed for this step.
(5) (R)-5,6-Dihydrothymine <=> (R)-3-Ureidoisobutyrate. (R)-5,6-Dihydrothymine + H2O <=> (R)-3-Ureidoisobutyrate (R03055, EC 3.5.2.2). Catalysed by dihydropyrimidinase: hydA.
(6) (R)-3-Ureidoisobutyrate <=> (R)-3-Amino-2-methylpropanoate. (R)-3-Ureidoisobutyrate + H2O <=> (R)-3-Amino-2-methylpropanoate + CO2 + Ammonia (R04666, EC 3.5.1.6). Catalysed by beta-ureidopropionase: IAG43_27045; beta-ureidopropionase / N-carbamoyl-L-amino-acid hydrolase: IAG43_12395.

Tyrosine degradation, tyrosine => homogentisate (module M00044, partly present)
(1) L-Tyrosine <=> 3-(4-Hydroxyphenyl)pyruvate. L-Tyrosine + 2-Oxoglutarate <=> 3-(4-Hydroxyphenyl)pyruvate + L-Glutamate (R00734, EC 2.6.1.1, 2.6.1.9). Catalysed by aspartate aminotransferase: IAG43_00750, IAG43_18635; histidinol-phosphate aminotransferase: IAG43_06820, IAG43_07630, hisC.
(2) 3-(4-Hydroxyphenyl)pyruvate <=> Homogentisate. 3-(4-Hydroxyphenyl)pyruvate + Oxygen <=> Homogentisate + CO2 (R02521, EC 1.13.11.27). Catalysed by 4-hydroxyphenylpyruvate dioxygenase: hppD (IAG43_11710).
(3) Homogentisate <=> 4-Maleylacetoacetate. Homogentisate + Oxygen <=> 4-Maleylacetoacetate (R02519, EC 1.13.11.5). Catalysed by homogentisate 1,2-dioxygenase: IAG43_06050.
(4) 4-Maleylacetoacetate <=> 4-Fumarylacetoacetate. Reaction R03181. No gene is listed for this step.
(5) 4-Fumarylacetoacetate <=> Acetoacetate + Fumarate. Acetoacetate + Fumarate <=> 4-Fumarylacetoacetate + H2O (R01364, EC 3.7.1.2). Catalysed by fumarylacetoacetase: fahA (IAG43_18420).

Pantothenate biosynthesis, valine/L-aspartate => pantothenate (module M00119, partly present)
(1) L-Valine <=> 3-Methyl-2-oxobutanoic acid. Reaction R01214 (IAG43_05065, IAG43_22785, IAG43_29455), as in step 5 of module M00019.
(2) 3-Methyl-2-oxobutanoic acid <=> 2-Dehydropantoate. 5,10-Methylenetetrahydrofolate + 3-Methyl-2-oxobutanoic acid + H2O <=> Tetrahydrofolate + 2-Dehydropantoate (R01226, EC 2.1.2.11). Catalysed by 3-methyl-2-oxobutanoate hydroxymethyltransferase: panB (IAG43_08735).
(3) 2-Dehydropantoate <=> (R)-Pantoate. Reaction R02472. No gene is listed for this step.
(4) New starting compound: L-Aspartate <=> beta-Alanine. L-Aspartate <=> beta-Alanine + CO2 (R00489, EC 4.1.1.11, 4.1.1.15). Catalysed by aspartate 1-decarboxylase: IAG43_29735; glutamate decarboxylase: IAG43_17485.
(5) (R)-Pantoate + beta-Alanine <=> Pantothenate. ATP + (R)-Pantoate + beta-Alanine <=> AMP + Diphosphate + Pantothenate (R02473, EC 6.3.2.1). Catalysed by pantoate--beta-alanine ligase: IAG43_17645.

Trehalose biosynthesis, D-glucose-1P => trehalose (module M00565, partly present)
(1) D-Glucose 1-phosphate <=> ADP-glucose. Reaction R00948. No gene is listed for this step.
(2) ADP-glucose <=> Amylose. Reaction R02421. No gene is listed for this step.
(3) Amylose <=> Starch (R02110, EC 2.4.1.18). Catalysed by 1,4-alpha-glucan branching enzyme: glgB (IAG43_22215).
(4) Starch <=> Maltodextrin. Starch + n H2O <=> (n+1) Maltodextrin (R11261, EC 3.2.1.68). Catalysed by isoamylase: glgX (IAG43_22355), glgX (IAG43_26190).
(5) Maltodextrin <=> 1-alpha-D-[(1->4)-alpha-D-Glucosyl](n-1)-alpha-D-glucopyranoside (R01824, EC 5.4.99.15). Catalysed by (1->4)-alpha-D-glucan 1-alpha-D-glucosylmutase: treY (IAG43_26185).
(6) 1-alpha-D-[(1->4)-alpha-D-Glucosyl](n-1)-alpha-D-glucopyranoside <=> alpha,alpha-Trehalose. 1-alpha-D-[(1->4)-alpha-D-Glucosyl](n-1)-alpha-D-glucopyranoside + H2O <=> alpha,alpha-Trehalose + Maltodextrin (R11256, EC 3.2.1.141). Catalysed by maltooligosyltrehalose trehalohydrolase: treZ (IAG43_26160).

Fatty acid biosynthesis, initiation (module M00082, partly present)
(1) Acetyl-CoA <=> Malonyl-CoA. ATP + Acetyl-CoA + HCO3- <=> ADP + Orthophosphate + Malonyl-CoA (R00742, EC 6.4.1.2). Catalysed by acetyl-CoA/propionyl-CoA/long-chain acyl-CoA carboxylase, biotin carboxylase, biotin carboxyl carrier protein: IAG43_11090, IAG43_19860.
(2) Malonyl-CoA <=> Malonyl-[acyl-carrier protein]. Malonyl-CoA + Acyl-carrier protein <=> CoA + Malonyl-[acyl-carrier protein] (R01626, EC 2.3.1.39). Catalysed by [acyl-carrier-protein] S-malonyltransferase: IAG43_09540, IAG43_17285.
(3) From the substrate of step 1: Acetyl-CoA <=> Acetyl-[acyl-carrier protein]. Reaction R01624. No gene is listed for this step.
(4) Acetyl-[acyl-carrier protein] + Malonyl-[acyl-carrier protein] <=> Acetoacetyl-[acp]. Reaction R04355 (IAG43_09555, IAG43_17220, IAG43_17230, IAG43_25630), as in step 1 of module M00083.
* Alternative to steps 3-4: Acetyl-CoA + Malonyl-[acyl-carrier protein] <=> Acetoacetyl-[acp]. Acetyl-CoA + Malonyl-[acyl-carrier protein] <=> Acetoacetyl-[acp] + CoA + CO2 (R10707, EC 2.3.1.180). Catalysed by 3-oxoacyl-[acyl-carrier-protein] synthase III: IAG43_09545, IAG43_25640, IAG43_27495.

Semi-phosphorylative Entner-Doudoroff pathway, gluconate => glycerate-3P (module M00308, partly present)
(1) D-Gluconic acid <=> 2-Dehydro-3-deoxy-D-gluconate. Reaction R01538. No gene is listed for this step.
(2) 2-Dehydro-3-deoxy-D-gluconate <=> 2-Dehydro-3-deoxy-6-phospho-D-gluconate. ATP + 2-Dehydro-3-deoxy-D-gluconate <=> ADP + 2-Dehydro-3-deoxy-6-phospho-D-gluconate (R01541, EC 2.7.1.45). Catalysed by 2-dehydro-3-deoxygluconokinase: IAG43_20295.
(3) 2-Dehydro-3-deoxy-6-phospho-D-gluconate <=> D-Glyceraldehyde 3-phosphate + Pyruvate (R05605, EC 4.1.2.14). Catalysed by 2-dehydro-3-deoxyphosphogluconate aldolase / (4S)-4-hydroxy-2-oxoglutarate aldolase: eda (IAG43_08980).
(4) D-Glyceraldehyde 3-phosphate <=> 3-Phospho-D-glyceroyl phosphate. Reaction R01061 (gap, IAG43_30450), as in step 6 of module M00001.
(5) 3-Phospho-D-glyceroyl phosphate <=> 3-Phospho-D-glycerate. Reaction R01512 (IAG43_07125), as in step 7 of module M00001.

Molybdenum cofactor biosynthesis, GTP => molybdenum cofactor (module M00880, partly present)
(1) GTP <=> (8S)-3',8-Cyclo-7,8-dihydroguanosine 5'-triphosphate. GTP + S-Adenosyl-L-methionine + Reduced acceptor <=> (8S)-3',8-Cyclo-7,8-dihydroguanosine 5'-triphosphate + 5'-Deoxyadenosine + L-Methionine + Acceptor (R09394, EC 4.1.99.22). Catalysed by GTP 3',8-cyclase: moaA (IAG43_06650).
(2) (8S)-3',8-Cyclo-7,8-dihydroguanosine 5'-triphosphate <=> Precursor Z. (8S)-3',8-Cyclo-7,8-dihydroguanosine 5'-triphosphate + H2O <=> Precursor Z + Diphosphate (R11372, EC 4.6.1.17). Catalysed by cyclic pyranopterin monophosphate synthase: moaC (IAG43_12985).
(3) Precursor Z <=> Molybdopterin. Precursor Z + 2 Thiocarboxy-[sulfur-carrier protein] <=> Molybdopterin + 2 Sulfur-carrier protein (R09395, EC 2.8.1.12). Catalysed by molybdopterin synthase catalytic subunit: IAG43_21295.
(4) Molybdopterin <=> Adenylated molybdopterin. Reaction R09726. No gene is listed for this step.
(5) Adenylated molybdopterin <=> Molybdoenzyme molybdenum cofactor. Adenylated molybdopterin + Molybdate <=> Molybdoenzyme molybdenum cofactor + AMP + H2O (R09735, EC 2.10.1.1). Catalysed by molybdopterin molybdotransferase: IAG43_12990, IAG43_16100.

Ergothioneine biosynthesis, bacteria, histidine => ergothioneine (module M01062, partly present)
(1) L-Glutamate + L-Cysteine <=> gamma-L-Glutamyl-L-cysteine. ATP + L-Glutamate + L-Cysteine <=> ADP + Orthophosphate + gamma-L-Glutamyl-L-cysteine (R00894, EC 6.3.2.2). Catalysed by glutamate---cysteine ligase: egtA (IAG43_01370); glutamate---cysteine ligase / carboxylate-amine ligase: IAG43_30640.
(2) New starting compound: L-Histidine <=> Hercynine. L-Histidine + 3 S-Adenosyl-L-methionine + H+ <=> Hercynine + 3 S-Adenosyl-L-homocysteine (R01169, EC 2.1.1.44). Catalysed by L-histidine Nalpha-methyltransferase: egtD (IAG43_01385).
(3) gamma-L-Glutamyl-L-cysteine + Hercynine <=> gamma-L-Glutamyl-S-(hercyn-2-yl)-L-cysteine S-oxide. Hercynine + gamma-L-Glutamyl-L-cysteine + Oxygen <=> gamma-L-Glutamyl-S-(hercyn-2-yl)-L-cysteine S-oxide + H2O (R11013, EC 1.14.99.50). Catalysed by gamma-glutamyl hercynylcysteine S-oxide synthase: IAG43_01375.
(4) gamma-L-Glutamyl-S-(hercyn-2-yl)-L-cysteine S-oxide <=> S-(Hercyn-2-yl)-L-cysteine S-oxide. gamma-L-Glutamyl-S-(hercyn-2-yl)-L-cysteine S-oxide + H2O <=> S-(Hercyn-2-yl)-L-cysteine S-oxide + L-Glutamate (R11021, EC 3.5.1.118). Catalysed by gamma-glutamyl hercynylcysteine S-oxide hydrolase: egtC (IAG43_01380).
(5) S-(Hercyn-2-yl)-L-cysteine S-oxide <=> Ergothioneine. Reaction R11023. No gene is listed for this step.

Phenylalanine biosynthesis, chorismate => phenylpyruvate => phenylalanine (module M00024, partly present)
(1) Chorismate <=> Prephenate (R01715, EC 5.4.99.5). Catalysed by chorismate mutase: IAG43_07440; chorismate mutase: IAG43_19130, IAG43_25465.
(2) Prephenate <=> Phenylpyruvate. Prephenate <=> Phenylpyruvate + H2O + CO2 (R01373, EC 4.2.1.51). Catalysed by prephenate dehydratase: pheA (IAG43_15420).
(3) Phenylpyruvate <=> L-Phenylalanine. L-Phenylalanine + 2-Oxoglutarate <=> Phenylpyruvate + L-Glutamate (R00694, EC 2.6.1.1, 2.6.1.9). Catalysed by aspartate aminotransferase: IAG43_00750, IAG43_18635; histidinol-phosphate aminotransferase: IAG43_06820, IAG43_07630, hisC.

Lysine biosynthesis, mediated by LysW, 2-aminoadipate => lysine (module M00031, partly present)
(1) L-2-Aminoadipate <=> LysW-gamma-L-alpha-aminoadipate. L-2-Aminoadipate + alpha-Aminoadipate carrier protein LysW + ATP <=> LysW-gamma-L-alpha-aminoadipate + ADP + Orthophosphate (R09775, EC 6.3.2.43). Catalysed by [lysine-biosynthesis-protein LysW]---L-2-aminoadipate ligase: IAG43_00720.
(2) LysW-gamma-L-alpha-aminoadipate <=> LysW-gamma-L-alpha-aminoadipyl 6-phosphate. LysW-gamma-L-alpha-aminoadipate + ATP <=> LysW-gamma-L-alpha-aminoadipyl 6-phosphate + ADP (R09776, EC 2.7.2.17). Catalysed by [amino group carrier protein]-L-2-aminoadipate/L-glutamate 6-kinase: IAG43_00730.
(3) LysW-gamma-L-alpha-aminoadipyl 6-phosphate <=> LysW-gamma-L-alpha-aminoadipate 6-semialdehyde. LysW-gamma-L-alpha-aminoadipyl 6-phosphate + NADPH + H+ <=> LysW-gamma-L-alpha-aminoadipate 6-semialdehyde + NADP+ + Orthophosphate (R09777, EC 1.2.1.103). Catalysed by [amino group carrier protein]-6-phospho-L-2-aminoadipate/5-phospho-L-glutamate reductase: argC (IAG43_00725).
(4) LysW-gamma-L-alpha-aminoadipate 6-semialdehyde <=> LysW-gamma-L-lysine. Reaction R09778. No gene is listed for this step.
(5) LysW-gamma-L-lysine <=> L-Lysine. Reaction R09779. No gene is listed for this step.

Methionine degradation (module M00035, partly present)
(1) L-Methionine <=> S-Adenosyl-L-methionine. Orthophosphate + Diphosphate + S-Adenosyl-L-methionine <=> ATP + L-Methionine + H2O (R00177, EC 2.5.1.6). Catalysed by S-adenosylmethionine synthetase: IAG43_04695, IAG43_22440, IAG43_33775.
(2) S-Adenosyl-L-methionine <=> S-Adenosyl-L-homocysteine. Reaction R04858. No gene is listed for this step.
(3) S-Adenosyl-L-homocysteine <=> L-Homocysteine. S-Adenosyl-L-homocysteine + H2O <=> Adenosine + L-Homocysteine (R00192, EC 3.13.2.1). Catalysed by adenosylhomocysteinase: IAG43_12070, IAG43_33765.
(4) L-Serine + L-Homocysteine <=> L-Cystathionine. Reaction R01290 (IAG43_12445), as in step 1 of module M00338.

C1-unit interconversion, prokaryotes (module M00140, partly present)
(1) Tetrahydrofolate <=> 5,10-Methylenetetrahydrofolate. 5,10-Methylenetetrahydrofolate + Glycine + H2O <=> Tetrahydrofolate + L-Serine (R00945, EC 2.1.2.1). Catalysed by glycine hydroxymethyltransferase: IAG43_19415, IAG43_21880, IAG43_22465.
(2) 5,10-Methylenetetrahydrofolate <=> 5,10-Methenyltetrahydrofolate. 5,10-Methylenetetrahydrofolate + NADP+ <=> 5,10-Methenyltetrahydrofolate + NADPH (R01220, EC 1.5.1.5). Catalysed by methylenetetrahydrofolate dehydrogenase (NADP+) / methenyltetrahydrofolate cyclohydrolase: IAG43_19275.
(3) 5,10-Methenyltetrahydrofolate <=> 10-Formyltetrahydrofolate. 5,10-Methenyltetrahydrofolate + H2O <=> 10-Formyltetrahydrofolate + H+ (R01655, EC 3.5.4.9). Catalysed by methylenetetrahydrofolate dehydrogenase (NADP+) / methenyltetrahydrofolate cyclohydrolase: IAG43_19275.
(4) 10-Formyltetrahydrofolate <=> Tetrahydrofolate. Reaction R00943. No gene is listed for this step.

Histidine degradation, histidine => N-formiminoglutamate => glutamate (module M00045, partly present)
(1) L-Histidine <=> Urocanate. L-Histidine <=> Urocanate + Ammonia (R01168, EC 4.3.1.3). Catalysed by histidine ammonia-lyase: hutH (IAG43_19915).
(2) Urocanate <=> 4-Imidazolone-5-propanoate. 4-Imidazolone-5-propanoate <=> Urocanate + H2O (R02914, EC 4.2.1.49). Catalysed by urocanate hydratase: IAG43_12400.
(3) 4-Imidazolone-5-propanoate <=> N-Formimino-L-glutamate. 4-Imidazolone-5-propanoate + H2O <=> N-Formimino-L-glutamate (R02288, EC 3.5.2.7). Catalysed by imidazolonepropionase: IAG43_12385.
(4) N-Formimino-L-glutamate <=> N-Formyl-L-glutamate. Reaction R02286. No gene is listed for this step.
(5) N-Formyl-L-glutamate <=> L-Glutamate. Reaction R00525. No gene is listed for this step.

Isoleucine biosynthesis, pyruvate => 2-oxobutanoate (module M00535, partly present)
(1) Pyruvate <=> (R)-2-Methylmalate. Reaction R07399. No gene is listed for this step.
(2) (R)-2-Methylmalate <=> 2-Methylmaleate. (R)-2-Methylmalate <=> 2-Methylmaleate + H2O (R03896, EC 4.2.1.35). Catalysed by 3-isopropylmalate/(R)-2-methylmalate dehydratase large subunit: leuC; 3-isopropylmalate/(R)-2-methylmalate dehydratase small subunit: leuD.
(3) 2-Methylmaleate <=> D-erythro-3-Methylmalate. 2-Methylmaleate + H2O <=> D-erythro-3-Methylmalate (R03898, EC 4.2.1.35). Catalysed by 3-isopropylmalate/(R)-2-methylmalate dehydratase large subunit: leuC; 3-isopropylmalate/(R)-2-methylmalate dehydratase small subunit: leuD.
(4) D-erythro-3-Methylmalate <=> 2-Oxobutanoate. 2-Oxobutanoate + CO2 + NADH + H+ <=> D-erythro-3-Methylmalate + NAD+ (R00994, EC 1.1.1.85). Catalysed by 3-isopropylmalate dehydrogenase: IAG43_22780.

dTDP-L-megosamine biosynthesis (module M00800, partly present)
(1) dTDP-4-oxo-6-deoxy-D-glucose <=> dTDP-3,4-dioxo-2,6-dideoxy-D-glucose. dTDP-4-oxo-6-deoxy-D-glucose <=> dTDP-3,4-dioxo-2,6-dideoxy-D-glucose + H2O (R05518, EC 4.2.1.159). Catalysed by dTDP-4-dehydro-6-deoxy-alpha-D-glucopyranose 2,3-dehydratase: IAG43_33090.
(2) dTDP-3,4-dioxo-2,6-dideoxy-D-glucose <=> dTDP-3-amino-2,3,6-trideoxy-4-keto-D-glucose. dTDP-3,4-dioxo-2,6-dideoxy-D-glucose + L-Glutamate <=> dTDP-3-amino-2,3,6-trideoxy-4-keto-D-glucose + 2-Oxoglutarate (R06631, EC 2.6.1.-). Catalysed by dTDP-3-amino-2,3,6-trideoxy-4-keto-D-glucose/dTDP-3-amino-3,4,6-trideoxy-alpha-D-glucose/dTDP-2,6-dideoxy-D-kanosamine transaminase: IAG43_33085.
(3) dTDP-3-amino-2,3,6-trideoxy-4-keto-D-glucose <=> dTDP-3-N,N-dimethylamino-2,3,6-trideoxy-4-keto-D-glucose. Reaction R11045. No gene is listed for this step.
(4) dTDP-3-N,N-dimethylamino-2,3,6-trideoxy-4-keto-D-glucose <=> dTDP-3-N,N-dimethylamino-4-oxo-2,3,6-trideoxy-L-allose (R11046, EC 5.1.3.-). Catalysed by 5-epimerase: IAG43_33150.
(5) dTDP-3-N,N-dimethylamino-4-oxo-2,3,6-trideoxy-L-allose <=> dTDP-L-megosamine. Reaction R11047. No gene is listed for this step.

Guanine ribonucleotide degradation, GMP => Urate (module M00959, partly present)
(1) GMP <=> Guanosine. GMP + H2O <=> Guanosine + Orthophosphate (R01227, EC 3.1.3.5). Catalysed by 5'-nucleotidase: IAG43_14460; 5'-nucleotidase: IAG43_11375.
(2) Guanosine <=> Guanine. Guanosine + Orthophosphate <=> Guanine + alpha-D-Ribose 1-phosphate (R02147, EC 2.4.2.1). Catalysed by purine-nucleoside phosphorylase: IAG43_19835; purine-nucleoside/S-methyl-5'-thioadenosine phosphorylase / adenosine deaminase: pgeF.
(3) Guanine <=> Xanthine. Reaction R01676. No gene is listed for this step.
(4) Xanthine <=> Urate. Reaction R02103 (IAG43_02810, IAG43_02805, IAG43_02800), as in step 1 of module M00546.

Thiamine salvage pathway, HMP/HET => TMP (module M00899, partly present)
(1) 5-(2-Hydroxyethyl)-4-methylthiazole <=> 4-Methyl-5-(2-phosphooxyethyl)thiazole. Reaction R04448. No gene is listed for this step.
(2) New starting compound: 4-Amino-5-hydroxymethyl-2-methylpyrimidine <=> 4-Amino-2-methyl-5-(phosphooxymethyl)pyrimidine. ATP + 4-Amino-5-hydroxymethyl-2-methylpyrimidine <=> ADP + 4-Amino-2-methyl-5-(phosphooxymethyl)pyrimidine (R03471, EC 2.7.1.49). Catalysed by hydroxymethylpyrimidine/phosphomethylpyrimidine kinase: thiD.
(3) 4-Amino-2-methyl-5-(phosphooxymethyl)pyrimidine <=> 4-Amino-5-hydroxymethyl-2-methylpyrimidine diphosphate. Reaction R04509 (thiD), as in step 7 of module M00895.
(4) 4-Amino-5-hydroxymethyl-2-methylpyrimidine diphosphate + 4-Methyl-5-(2-phosphooxyethyl)thiazole <=> Thiamin monophosphate. 4-Amino-5-hydroxymethyl-2-methylpyrimidine diphosphate + 4-Methyl-5-(2-phosphooxyethyl)thiazole <=> Diphosphate + Thiamin monophosphate (R03223, EC 2.5.1.3). Catalysed by thiamine-phosphate pyrophosphorylase: IAG43_07910.

Assimilatory nitrate reduction, nitrate => ammonia (module M00531, partly present)
(1) Nitrate <=> Nitrite. Nitrite + Acceptor + H2O <=> Nitrate + Reduced acceptor (R00798, EC 1.7.99.-). Catalysed by assimilatory nitrate reductase electron transfer subunit: IAG43_09820; assimilatory nitrate reductase catalytic subunit: IAG43_09780, IAG43_13060.
(2) Nitrite <=> Ammonia. Ammonia + 3 NAD+ + 2 H2O <=> Nitrite + 3 NADH + 3 H+ (R00787, EC 1.7.1.15). Catalysed by nitrite reductase (NADH) large subunit: nirB (IAG43_09825); nitrite reductase (NADH) small subunit: nirD (IAG43_09830).

Glycogen degradation, glycogen => glucose-6P (module M00855, partly present)
(1) Starch <=> D-Glucose 1-phosphate. Starch + Orthophosphate <=> Amylose + D-Glucose 1-phosphate (R02111, EC 2.4.1.1). Catalysed by glycogen phosphorylase: glgP (IAG43_22235); 4-alpha-glucanotransferase: malQ (IAG43_10540).
(2) D-Glucose 1-phosphate <=> D-Glucose 6-phosphate (R08639, EC 5.4.2.2). Catalysed by phosphoglucomutase: IAG43_30300.

Zeaxanthin biosynthesis, lycopene => beta-carotene => zeaxanthin (module M01045, partly present)
(1) Lycopene <=> gamma-Carotene (R05341, EC 5.5.1.19). Catalysed by lycopene beta-cyclase: IAG43_00600.
(2) gamma-Carotene <=> beta-Carotene (R03824, EC 5.5.1.19). Catalysed by lycopene beta-cyclase: IAG43_00600.
(3) beta-Carotene => beta-Cryptoxanthin. Reaction R07558. No gene is listed for this step.
(4) beta-Cryptoxanthin => Zeaxanthin. Reaction R07559. No gene is listed for this step.

Further reactions
* 3-Oxopropanoate <=> 3-Hydroxypropanoate. 3-Hydroxypropanoate + NADP+ <=> 3-Oxopropanoate + NADPH + H+ (R09289, EC 1.1.1.-). Catalysed by 3-hydroxypropanoate dehydrogenase: IAG43_20595.
* 3-Hydroxypropionyl-CoA <=> Propenoyl-CoA. 3-Hydroxypropionyl-CoA <=> Propenoyl-CoA + H2O (R03045, EC 4.2.1.17). Catalysed by enoyl-CoA hydratase: IAG43_02305, IAG43_13465; 3-hydroxyacyl-CoA dehydrogenase / enoyl-CoA hydratase / 3-hydroxybutyryl-CoA epimerase: IAG43_28225, IAG43_29180.
* 7,9,12-Octaketide intermediate 3 <=> Octaketide bicyclic intermediate. 7,9,12-Octaketide intermediate 3 <=> Octaketide bicyclic intermediate + H2O (R09305, EC 4.-.-.-). Catalysed by cyclase: IAG43_05840.
* 3,5,7,9,11,13,15,17,19-Nonaoxo-eicosanoyl-[acp] <=> 7,12-Decaketide intermediate 1. 3,5,7,9,11,13,15,17,19-Nonaoxo-eicosanoyl-[acp] <=> 7,12-Decaketide intermediate 1 + H2O (R09268, EC 4.2.1.-). Catalysed by C7-C12 aromatase (ARO/CYC): IAG43_33510.
* Long-chain trans-2-enoyl-[acyl-carrier protein] => Long-chain acyl-[acyl-carrier protein]. Long-chain acyl-[acyl-carrier protein] + NAD+ <=> Long-chain trans-2-enoyl-[acyl-carrier protein] + NADH + H+ (R13261, EC 1.3.1.118). Catalysed by meromycolic acid enoyl-[acyl-carrier protein] reductase: fabI (IAG43_06585), fabI (IAG43_25620).
* Very-long-chain trans-2-enoyl-[acyl-carrier protein] => Very-long-chain acyl-[acyl-carrier protein]. Very-long-chain acyl-[acyl-carrier protein] + NAD+ <=> Very-long-chain trans-2-enoyl-[acyl-carrier protein] + NADH + H+ (R13265, EC 1.3.1.118). Catalysed by meromycolic acid enoyl-[acyl-carrier protein] reductase: fabI.
* Ultra-long-chain mono-unsaturated trans-2-enoyl-[acyl-carrier protein] <=> Ultra-long-chain mono-unsaturated acyl-[acyl-carrier protein]. Ultra-long-chain mono-unsaturated acyl-[acyl-carrier protein] + NAD+ <=> Ultra-long-chain mono-unsaturated trans-2-enoyl-[acyl-carrier protein] + NADH + H+ (R13269, EC 1.3.1.118). Catalysed by meromycolic acid enoyl-[acyl-carrier protein] reductase: fabI.
* Ultra-long-chain di-unsaturated trans-2-enoyl-[acyl-carrier protein] <=> Ultra-long-chain di-unsaturated acyl-[acyl-carrier protein]. Ultra-long-chain di-unsaturated acyl-[acyl-carrier protein] + NAD+ <=> Ultra-long-chain di-unsaturated trans-2-enoyl-[acyl-carrier protein] + NADH + H+ (R13273, EC 1.3.1.118). Catalysed by meromycolic acid enoyl-[acyl-carrier protein] reductase: fabI.
* 4-Hydroxy-2-oxopentanoate <=> Pyruvate + Acetaldehyde. Acetaldehyde + Pyruvate <=> 4-Hydroxy-2-oxopentanoate (R00750, EC 4.1.3.39). Catalysed by 4-hydroxy 2-oxovalerate aldolase: IAG43_29485.
* OPC8-CoA <=> trans-2-Enoyl-OPC8-CoA. OPC8-CoA + FAD <=> trans-2-Enoyl-OPC8-CoA + FADH2 (R07888, EC 1.3.3.6). Catalysed by acyl-CoA oxidase: IAG43_03415.
* 3-Oxo-OPC8-CoA <=> OPC6-CoA. OPC6-CoA + Acetyl-CoA <=> CoA + 3-Oxo-OPC8-CoA (R07891, EC 2.3.1.16). Catalysed by acetyl-CoA acyltransferase: IAG43_25950.
* OPC6-CoA <=> trans-2-Enoyl-OPC6-CoA. OPC6-CoA + FAD <=> trans-2-Enoyl-OPC6-CoA + FADH2 (R07892, EC 1.3.3.6). Catalysed by acyl-CoA oxidase: IAG43_03415.
* 3-Oxo-OPC6-CoA <=> OPC4-CoA. OPC4-CoA + Acetyl-CoA <=> CoA + 3-Oxo-OPC6-CoA (R07895, EC 2.3.1.16). Catalysed by acetyl-CoA acyltransferase: IAG43_25950.
* OPC4-CoA <=> trans-2-Enoyl-OPC4-CoA. OPC4-CoA + FAD <=> trans-2-Enoyl-OPC4-CoA + FADH2 (R07896, EC 1.3.3.6). Catalysed by acyl-CoA oxidase: IAG43_03415.
* 3-Oxo-OPC4-CoA <=> (+)-7-Isojasmonic acid CoA. (+)-7-Isojasmonic acid CoA + Acetyl-CoA <=> CoA + 3-Oxo-OPC4-CoA (R07899, EC 2.3.1.16). Catalysed by acetyl-CoA acyltransferase: IAG43_25950.
* 2-Oxoglutarate + Acetyl-CoA <=> (R)-2-Hydroxybutane-1,2,4-tricarboxylate. Acetyl-CoA + H2O + 2-Oxoglutarate <=> (R)-2-Hydroxybutane-1,2,4-tricarboxylate + CoA (R00271, EC 2.3.3.14). Catalysed by homocitrate synthase NifV: IAG43_00710.
* D-Erythrose 4-phosphate + Glycerone phosphate <=> Sedoheptulose 1,7-bisphosphate. Sedoheptulose 1,7-bisphosphate <=> Glycerone phosphate + D-Erythrose 4-phosphate (R01829, EC 4.1.2.13). Catalysed by fructose-bisphosphate aldolase, class II: fbaA, IAG43_28600.
* S-Adenosylmethioninamine <=> 5'-Methylthioadenosine. S-Adenosylmethioninamine + Putrescine <=> 5'-Methylthioadenosine + Spermidine (R01920, EC 2.5.1.16). Catalysed by spermidine synthase: IAG43_03405, IAG43_16545.
* 5'-Methylthioadenosine <=> S-Methyl-5-thio-D-ribose 1-phosphate. 5'-Methylthioadenosine + Orthophosphate <=> Adenine + S-Methyl-5-thio-D-ribose 1-phosphate (R01402, EC 2.4.2.28). Catalysed by 5'-methylthioadenosine phosphorylase: IAG43_13025, IAG43_29690; purine-nucleoside/S-methyl-5'-thioadenosine phosphorylase / adenosine deaminase: pgeF.
* S-Methyl-5-thio-D-ribose 1-phosphate <=> S-Methyl-5-thio-D-ribulose 1-phosphate (R04420, EC 5.3.1.23). Catalysed by methylthioribose-1-phosphate isomerase: mtnA (IAG43_12010), mtnA (IAG43_29670).
* 2,3-Diketo-5-methylthiopentyl-1-phosphate <=> 1,2-Dihydroxy-5-(methylthio)pent-1-en-3-one. 2,3-Diketo-5-methylthiopentyl-1-phosphate + H2O <=> 1,2-Dihydroxy-5-(methylthio)pent-1-en-3-one + Orthophosphate (R07395, EC 3.1.3.77). Catalysed by enolase-phosphatase E1: mtnC (IAG43_29685).
* 1,2-Dihydroxy-5-(methylthio)pent-1-en-3-one <=> 4-Methylthio-2-oxobutanoic acid. 1,2-Dihydroxy-5-(methylthio)pent-1-en-3-one + Oxygen <=> 4-Methylthio-2-oxobutanoic acid + Formate (R07364, EC 1.13.11.54). Catalysed by 1,2-dihydroxy-3-keto-5-methylthiopentene dioxygenase: IAG43_22410, IAG43_29680.
* Cobalt-sirohydrochlorin <=> Cobalt-factor III. Cobalt-sirohydrochlorin + S-Adenosyl-L-methionine <=> Cobalt-factor III + S-Adenosyl-L-homocysteine (R05808, EC 2.1.1.151). Catalysed by precorrin-2 C20-methyltransferase / precorrin-3B C17-methyltransferase: IAG43_09215.
* Cobalt-precorrin 4 <=> Cobalt-precorrin 5A. Cobalt-precorrin 4 + S-Adenosyl-L-methionine <=> Cobalt-precorrin 5A + S-Adenosyl-L-homocysteine (R05810, EC 2.1.1.271). Catalysed by precorrin-4/cobalt-precorrin-4 C11-methyltransferase: cobM.
* Cobalt-precorrin 5B <=> Cobalt-precorrin 6. Cobalt-precorrin 5B + S-Adenosyl-L-methionine <=> Cobalt-precorrin 6 + S-Adenosyl-L-homocysteine (R07773, EC 2.1.1.195). Catalysed by cobalt-precorrin-5B (C1)-methyltransferase: IAG43_09205.
* Cobalt-precorrin 6 <=> Cobalt-dihydro-precorrin 6. Cobalt-precorrin 6 + NADH + H+ <=> Cobalt-dihydro-precorrin 6 + NAD+ (R05812, EC 1.3.1.106). Catalysed by precorrin-6A/cobalt-precorrin-6A reductase: IAG43_09210.
* Cobalt-dihydro-precorrin 6 <=> Cobalt-precorrin 7. Cobalt-dihydro-precorrin 6 + S-Adenosyl-L-methionine <=> Cobalt-precorrin 7 + S-Adenosyl-L-homocysteine + CO2 (R07774, EC 2.1.1.196). Catalysed by precorrin-6B C5,15-methyltransferase / cobalt-precorrin-6B C5,C15-methyltransferase: cbiE.
* Cobalt-precorrin 7 <=> Cobalt-precorrin 8. Cobalt-precorrin 7 + S-Adenosyl-L-methionine <=> Cobalt-precorrin 8 + S-Adenosyl-L-homocysteine (R07775, EC 2.1.1.289). Catalysed by precorrin-6B C5,15-methyltransferase / cobalt-precorrin-6B C5,C15-methyltransferase: cbiE.
* Cobalt-precorrin 8 <=> Cobyrinate (R05814, EC 5.4.99.60). Catalysed by precorrin-8X/cobalt-precorrin-8 methylmutase: IAG43_09220.
* trans-Anhydromevalonate 5-phosphate <=> Isopentenyl phosphate. trans-Anhydromevalonate 5-phosphate <=> Isopentenyl phosphate + CO2 (R12895, EC 4.1.1.126). Catalysed by flavin prenyltransferase: IAG43_18185.
* Chorismate <=> 2-Amino-2-deoxyisochorismate. 2-Amino-2-deoxyisochorismate + L-Glutamate <=> Chorismate + L-Glutamine (R08956, EC 2.6.1.86). Catalysed by 2-amino-4-deoxychorismate synthase: IAG43_07985.
* Dolichyl phosphate D-mannose + [Protein]-L-serine <=> (Man)1 (Ser/Thr)1. Dolichyl phosphate D-mannose + [Protein]-L-serine <=> Dolichyl phosphate + G13027 (R07620, EC 2.4.1.109). Catalysed by dolichyl-phosphate-mannose-protein mannosyltransferase: IAG43_12850.
* CTP + D-Ribitol 5-phosphate <=> CDP-ribitol. CTP + D-Ribitol 5-phosphate <=> Diphosphate + CDP-ribitol (R02921, EC 2.7.7.40). Catalysed by ribitol-5-phosphate 2-dehydrogenase (NADP+) / D-ribitol-5-phosphate cytidylyltransferase: IAG43_10235.
* Chorismate <=> Isochorismate (R01717, EC 5.4.4.2). Catalysed by isochorismate synthase: IAG43_30980.
* 1,4-Dihydroxy-2-naphthoyl-CoA <=> 1,4-Dihydroxy-2-naphthoate. 1,4-Dihydroxy-2-naphthoyl-CoA + H2O <=> 1,4-Dihydroxy-2-naphthoate + CoA (R07262, EC 3.1.2.28). Catalysed by 1,4-dihydroxy-2-naphthoyl-CoA hydrolase: IAG43_07365.
* L-Lysine <=> D-Lysine (R00460, EC 5.1.1.10). Catalysed by amino-acid racemase: IAG43_28960.
* D-Glycerate <=> 2-Phospho-D-glycerate. D-Glycerate + ATP <=> 2-Phospho-D-glycerate + ADP (R08572, EC 2.7.1.165). Catalysed by glycerate 2-kinase: IAG43_08120, IAG43_27235.
* N6-(L-1,3-Dicarboxypropyl)-L-lysine <=> L-Lysine. N6-(L-1,3-Dicarboxypropyl)-L-lysine + NAD+ + H2O <=> L-Lysine + 2-Oxoglutarate + NADH + H+ (R00715, EC 1.5.1.7). Catalysed by saccharopine dehydrogenase (NAD+, L-lysine forming): IAG43_31770.
* Pretetramid <=> 6-Methylpretetramide. S-Adenosyl-L-methionine + Pretetramid <=> S-Adenosyl-L-homocysteine + 6-Methylpretetramide (R09189, EC 2.1.1.-). Catalysed by C-methyltransferase: IAG43_25105.
* 2-Phosphoglycolate <=> Glycolate. 2-Phosphoglycolate + H2O <=> Glycolate + Orthophosphate (R01334, EC 3.1.3.18). Catalysed by phosphoglycolate phosphatase: IAG43_13735.
* Glycolate + Oxygen <=> Glyoxylate + Hydrogen peroxide (R00475, EC 1.1.3.15). Catalysed by glycolate dehydrogenase FAD-linked subunit: IAG43_11700.
* alpha-D-Ribose 1-phosphate <=> D-Ribose 1,5-bisphosphate. ADP + alpha-D-Ribose 1-phosphate <=> AMP + D-Ribose 1,5-bisphosphate (R11535, EC 2.7.1.212). Catalysed by alpha-D-ribose-1-phosphate 5-kinase (ADP): IAG43_24455.
* D-Ribulose 1-phosphate <=> Glycerone phosphate. D-Ribulose 1-phosphate <=> Glycerone phosphate + Glycolaldehyde (R12696, EC 4.1.2.17). Catalysed by L-fuculose-phosphate aldolase: IAG43_06770, IAG43_22415.
* Demethylmenaquinol <=> Menaquinol. Demethylmenaquinol + S-Adenosyl-L-methionine <=> Menaquinol + S-Adenosyl-L-homocysteine (R09736, EC 2.1.1.163). Catalysed by demethylmenaquinone methyltransferase / 2-methoxy-6-polyprenyl-1,4-benzoquinol methylase: IAG43_18270.
* 4-Hydroxybenzoate + all-trans-Polyprenyl diphosphate <=> 4-Hydroxy-3-polyprenylbenzoate. all-trans-Polyprenyl diphosphate + 4-Hydroxybenzoate <=> 4-Hydroxy-3-polyprenylbenzoate + Diphosphate (R05000, EC 2.5.1.39). Catalysed by 4-hydroxybenzoate polyprenyltransferase: IAG43_18175.
* 4-Hydroxy-3-polyprenylbenzoate <=> 2-Polyprenylphenol. 2-Polyprenylphenol + CO2 <=> 4-Hydroxy-3-polyprenylbenzoate (R04985, EC 4.1.1.98). Catalysed by 4-hydroxy-3-polyprenylbenzoate decarboxylase: IAG43_18165; flavin prenyltransferase: IAG43_18185.
* 2-Methoxy-6-all-trans-polyprenyl-1,4-benzoquinol <=> 5-Methoxy-2-methyl-3-(all-trans-polyprenyl)benzene-1,4-diol. S-Adenosyl-L-methionine + 2-Methoxy-6-all-trans-polyprenyl-1,4-benzoquinol <=> S-Adenosyl-L-homocysteine + 5-Methoxy-2-methyl-3-(all-trans-polyprenyl)benzene-1,4-diol (R09737, EC 2.1.1.201). Catalysed by demethylmenaquinone methyltransferase / 2-methoxy-6-polyprenyl-1,4-benzoquinol methylase: IAG43_18270.
* UDP-glucose <=> UDP-glucuronate. UDP-glucose + H2O + 2 NAD+ <=> UDP-glucuronate + 2 NADH + 2 H+ (R00286, EC 1.1.1.22). Catalysed by UDPglucose 6-dehydrogenase: IAG43_12310.
* D-Xylulose <=> D-Xylulose 5-phosphate. ATP + D-Xylulose <=> ADP + D-Xylulose 5-phosphate (R01639, EC 2.7.1.17). Catalysed by xylulokinase: IAG43_09725, xylB (IAG43_27885).
